One subsystem of SRR9205657.asm1 (Gibbons-Lab/2021_microbiome_course_data), a genome-scale metabolic model of an organism or community that the file does not name: 6 reactions and 10 genes.
The model file names no subsystems; reactions are grouped by the subsystem or pathway that their identifiers have in BiGG, VMH, KEGG or MetaCyc, so a group may be only a fragment of its pathway.

1. Methylglyoxal synthase, EC 4.2.3.3
   Dihydroxyacetone phosphate -> Methylglyoxal + Phosphate  (cytosol)
   Genes: k141_8_42 (can also be spontaneous)
   Rhea 17937, 17938; KEGG R01016; MetaNetX MNXR101551

2. Aldose reductase (methylglyoxal), EC 1.1.1.-
   H+ + Methylglyoxal + NADPH -> Acetol cytosol + NADP+  (cytosol)
   Genes: k141_128_204 or k141_166_85 or k141_170_14 or k141_5_57 or k141_65_128 or k141_65_131
   Rhea 27986, 27987; KEGG R02528; MetaNetX MNXR95788

3. D-Lactaldehyde:NAD+ 1-oxidoreductase, EC 1.1.1.78, 1.1.1.79
   H+ + Methylglyoxal + NADH -> D-Lactaldehyde + NAD+  (cytosol)
   Genes: k141_65_128
   Rhea 24528, 24529; KEGG R02527; MetaNetX MNXR101008

4. Lacaldehyde reductase (R-propane-1,2-diol forming), EC 1.1.1.77
   H+ + D-Lactaldehyde + NADH <-> (R)-Propane-1,2-diol + NAD+  (cytosol)
   Genes: k141_128_31 or k141_65_128
   Rhea 23872, 23873; KEGG R03080; MetaNetX MNXR95713

5. Lactoylglutathione lyase, EC 4.4.1.5
   Reduced glutathione + Methylglyoxal -> (R)-S-Lactoylglutathione  (cytosol)
   Genes: k141_97_70
   Rhea 19069, 19070; KEGG R02530; MetaNetX MNXR100355

6. Hydroxyacylglutathione hydrolase, EC 3.1.2.6
   H2O + (R)-S-Lactoylglutathione -> Reduced glutathione + H+ + D-Lactate  (cytosol)
   Genes: k141_76_24
   Rhea 25245, 25246; KEGG R01736; MetaNetX MNXR100353

Genes: k141_128_204, k141_166_85, k141_170_14, k141_5_57, k141_65_128, k141_65_131, k141_76_24, k141_128_31, k141_97_70, k141_8_42

Subsystem: Methylglyoxal Metabolism